One subsystem of Lactobacillus paracasei strain 1316.rep2_LPAR (Tjmoutinho/Lactobacillus), a genome-scale metabolic model of Lacticaseibacillus paracasei: 22 reactions and 24 genes.
The model file names no subsystems; reactions are grouped by the subsystem or pathway that their identifiers have in BiGG, VMH, KEGG or MetaCyc, so a group may be only a fragment of its pathway.

1. ATP:L-aspartate 4-phosphotransferase, EC 2.7.2.4
   ATP + L-Aspartate <=> ADP + 4-Phospho-L-aspartate  (cytosol)
   Genes: 1597_._18_._peg_._1562 or 1597_._18_._peg_._2846

2. L-Aspartate-4-semialdehyde:NADP+ oxidoreductase (phosphorylating), EC 1.2.1.11
   NADPH + H+ + 4-Phospho-L-aspartate => NADP + Phosphate + L-Aspartate4-semialdehyde  (cytosol)
   Genes: 1597_._18_._peg_._2848 or 1597_._18_._peg_._2848

3. L-Homoserine:NAD+ oxidoreductase, EC 1.1.1.3
   NAD + L-Homoserine <=> NADH + H+ + L-Aspartate4-semialdehyde  (cytosol)
   Genes: 1597_._18_._peg_._1561 or 1597_._18_._peg_._1561

4. L-Homoserine:NADP+ oxidoreductase, EC 1.1.1.3
   NADP + L-Homoserine <=> NADPH + H+ + L-Aspartate4-semialdehyde  (cytosol)
   Genes: 1597_._18_._peg_._1561 or 1597_._18_._peg_._1561

5. ATP:(R)-glycerate 3-phosphotransferase, EC 2.7.1.31
   ATP + Glycerate <=> ADP + H+ + 3-Phosphoglycerate  (cytosol)
   Genes: 1597_._18_._peg_._1176

6. 3-Phospho-D-glycerate:NAD+ 2-oxidoreductase, EC 1.1.1.95
   NAD + 3-Phosphoglycerate <=> NADH + H+ + 3-Phosphonooxypyruvate  (cytosol)
   Genes: 1597_._18_._peg_._2070 or 1597_._18_._peg_._2074

7. D-Glycerate:NADP+ 2-oxidoreductase, EC 1.1.1.79, 1.1.1.81
   NADP + Glycerate <=> NADPH + H+ + Hydroxypyruvate  (cytosol)
   Genes: 1597_._18_._peg_._1092 or 1597_._18_._peg_._1092

8. D-Glycerate:NAD+ 2-oxidoreductase, EC 1.1.1.26, 1.1.1.29, 1.1.1.81
   NAD + Glycerate <=> NADH + H+ + Hydroxypyruvate  (cytosol)
   Genes: 1597_._18_._peg_._1092 or 1597_._18_._peg_._1092 or 1597_._18_._peg_._1092

9. ATP:L-homoserine O-phosphotransferase, EC 2.7.1.39
   ATP + L-Homoserine <=> ADP + H+ + O-Phospho-L-homoserine  (cytosol)
   Genes: 1597_._18_._peg_._1559

10. O-phospho-L-homoserine phosphate-lyase (adding water;L-threonine-forming), EC 4.2.3.1, 4.2.99.2
   H2O + O-Phospho-L-homoserine => Phosphate + L-Threonine  (cytosol)
   Genes: 1597_._18_._peg_._1560

11. L-threonine ammonia-lyase (2-oxobutanoate-forming), EC 4.3.1.19
   L-Threonine => NH3 + 2-Oxobutyrate  (cytosol)
   Genes: 1597_._18_._peg_._756

12. rxn12191, EC 1.1.1.-, 1.1.1.1
   NADP + Choline <=> NADPH + H+ + Betaine aldehyde  (cytosol)
   Genes: 1597_._18_._peg_._1327 or 1597_._18_._peg_._957

13. choline dehydrogenase, EC 1.1.1.1
   NAD + Choline <=> NADH + H+ + Betaine aldehyde  (cytosol)
   Genes: 1597_._18_._peg_._1327 or 1597_._18_._peg_._957

14. L-cystathionine cysteine-lyase (deaminating; 2-oxobutanoate-forming), EC 4.4.1.1
   H2O + Cystathionine => NH3 + L-Cysteine + 2-Oxobutyrate  (cytosol)
   Genes: 1597_._18_._peg_._1196 or 1597_._18_._peg_._2503

15. L-serine hydro-lyase (adding hydrogen sulfide, L-cysteine-forming), EC 4.2.1.22
   L-Serine + H+ + H2S <=> H2O + L-Cysteine  (cytosol)
   Genes: 1597_._18_._peg_._2502

16. S-Adenosyl-L-methionine:glycine N-methyltransferase, EC 2.1.1.156, 2.1.1.162, 2.1.1.20
   S-Adenosyl-homocysteine + H+ + Sarcosine => S-Adenosyl-L-methionine + Glycine  (cytosol)

17. 5,10-Methylenetetrahydrofolate:glycine hydroxymethyltransferase, EC 2.1.2.1
   H2O + Glycine + 5-10-Methylenetetrahydrofolate <=> L-Serine + Tetrahydrofolate  (cytosol)
   Genes: 1597_._18_._peg_._2491

18. L-serine ammonia-lyase, EC 4.2.1.13, 4.3.1.17, 4.3.1.19
   L-Serine => NH3 + Pyruvate  (cytosol)
   Genes: 1597_._18_._peg_._2361 and 1597_._18_._peg_._2362

19. L-serine hydro-lyase [adding 1-C-(indol-3-yl)glycerol 3-phosphate; L-tryptophan and glyceraldehyde-3-phosphate-forming], EC 4.2.1.20
   L-Serine + Indoleglycerol phosphate => H2O + L-Tryptophan + Glyceraldehyde3-phosphate  (cytosol)
   Genes: 1597_._18_._peg_._2424 and 1597_._18_._peg_._2425

20. S-aminomethyldihydrolipoylprotein:(6S)-tetrahydrofolate aminomethyltransferase (ammonia-forming), EC 2.1.2.10
   Tetrahydrofolate + S-Aminomethyldihydrolipoylprotein => NH3 + 5-10-Methylenetetrahydrofolate + Dihydrolipolprotein  (cytosol)
   Genes: 1597_._18_._peg_._746 or 1597_._18_._peg_._1806

21. dihydrolipoylprotein:NAD+ oxidoreductase, EC 1.8.1.4
   NAD + Dihydrolipolprotein <=> NADH + H+ + Lipoylprotein  (cytosol)
   Genes: 1597_._18_._peg_._746 or 1597_._18_._peg_._746

22. L-Arginine:glycine amidinotransferase, EC 2.1.4.1
   Glycine + L-Arginine <=> Ornithine + Glycocyamine  (cytosol)
   Genes: 1597_._18_._peg_._2524

Subsystem: Glycine, serine and threonine metabolism